Organism: [Clostridium] citroniae WAL-17108
Category: Metabolite Pathway / Metabolic
Propagated by homology from SMP0653515

Description:
The metabolism of 1-Acyl-sn-glycero-3-phosphoethanolamine compounds represents a tightly coordinated sequence of biosynthetic and degradative processes that connect lipid metabolism with central carbon pathways such as glycolysis. The pathway typically begins with the formation of glycerol 3-phosphate, generated through the NADPH-dependent reduction of dihydroxyacetone phosphate (DHAP) by glycerol-3-phosphate dehydrogenase, linking the lipid pathway to glycolytic intermediates. This glycerol 3-phosphate then serves as a foundational scaffold for phospholipid biosynthesis. In the first acylation step, glycerol-3-phosphate acyltransferase transfers an acyl group from a corresponding acyl-CoA (such as lauroyl-, myristoyl-, or palmitoyl-CoA) to the sn-1 position, producing a lysophosphatidic acid (LysoPA) species. A second acyl chain, typically unsaturated, is added at the sn-2 position by 1-acylglycerol-3-phosphate O-acyltransferase, forming a fully acylated phosphatidic acid (PA). This PA is then activated by CDP-diglyceride synthetase using cytidine triphosphate (CTP) to yield CDP-diacylglycerol (CDP-DG), a key intermediate in the biosynthesis of phospholipids. Through the action of phosphatidylserine synthase, L-serine is incorporated to form phosphatidylserine (PS), which is subsequently decarboxylated by phosphatidylserine decarboxylase to produce phosphatidylethanolamine (PE). This PE can then undergo N-acylation of its ethanolamine headgroup, catalyzed by phospholipase A1, which transfers an additional acyl group (often saturated) from an acyl-CoA to form 1-Acyl-sn-glycero-3-phosphoethanolamine (N-acyl-PE). At this point, the N-acyl-PE molecule may function as a membrane-associated signaling or structural lipid. However, it can also be routed back into central metabolism. Glycerophosphoryl diester phosphodiesterase hydrolyzes the compound to yield 1-acyl-sn-glycerol 3-phosphate, ethanolamine, and a proton. The liberated ethanolamine is further catabolized by ethanolamine ammonia-lyase, which converts it into acetaldehyde and ammonia. Acetaldehyde is then oxidized by acetaldehyde dehydrogenase in the presence of NAD⁺ and Coenzyme A to form acetyl-CoA, a core metabolic intermediate that feeds directly into the TCA cycle or glycolysis via the acetyl-CoA.

Pathway: 2-Acyl-sn-glycero-3-phosphoethanolamine (N-C14:0) metabolism (SMP0700893)